One subsystem of Lactobacillus plantarum strain Nizo2263 (Tjmoutinho/Lactobacillus), a genome-scale metabolic model of Lactiplantibacillus plantarum: 3 reactions and 3 genes.
The model file names no subsystems; reactions are grouped by the subsystem or pathway that their identifiers have in BiGG, VMH, KEGG or MetaCyc, so a group may be only a fragment of its pathway.

reaction | equation | compartment | EC | gene rule | PMID
CTP:ethanolamine-phosphate cytidylyltransferase | CTP + Ciliatine <-> PPi + H+ + CMPciliatine | cytosol | 2.7.7.14 | 1590_._237_._peg_._3075 | -
(2-Aminoethyl)phosphonate:pyruvate aminotransferase | Pyruvate + Ciliatine <-> L-Alanine + Phosphonoacetaldehyde | cytosol | 2.6.1.37 | 1590_._237_._peg_._488 | -
2-Phosphonoacetaldehyde phosphonohydrolase | H2O + Phosphonoacetaldehyde -> Phosphate + H+ + Acetaldehyde | cytosol | 3.11.1.1 | 1590_._237_._peg_._489 | -

Subsystem: Phosphonate and phosphinate metabolism